One subsystem of SRR9220178.asm1 (Gibbons-Lab/2021_microbiome_course_data), a genome-scale metabolic model of an organism or community that the file does not name: 30 reactions and 17 genes.
The model file names no subsystems; reactions are grouped by the subsystem or pathway that their identifiers have in BiGG, VMH, KEGG or MetaCyc, so a group may be only a fragment of its pathway.

1. Aminobutyraldehyde dehydrogenase, EC 1.2.1.-, 1.2.1.19, 1.2.1.3
   4-Aminobutanal + H2O + NAD+ => 4-Aminobutanoate + 2 H+ + NADH  (cytosol)
   Genes: k141_35_97

2. Acetylornithine deacetylase, EC 3.5.1.14, 3.5.1.16
   N2-Acetyl-L-ornithine + H2O => Acetate + Ornithine  (cytosol)
   Genes: k141_13_57 or k141_13_70

3. Ornithine carbamoyltransferase, EC 2.1.3.3
   Carbamoyl phosphate + Ornithine <=> L-Citrulline + H+ + Phosphate  (cytosol)
   Genes: k141_22_230 or k141_2_109 or (k141_22_230 and k141_2_109)

4. Ornithine carbamoyltransferase  catabolic
   L-Citrulline + H+ + Phosphate => Carbamoyl phosphate + Ornithine  (cytosol)
   Genes: k141_2_109

5. Ornithine Decarboxylase, EC 4.1.1.17
   H+ + Ornithine => CO2 + Putrescine  (cytosol)
   Genes: k141_0_12

6. Ornithine cyclodeaminase, EC 4.3.1.12
   Ornithine <=> Ammonium + L-Proline  (cytosol)

7. PROR
   L-Proline <=> D-Proline + H+  (cytosol)
   Genes: k141_25_29

8. Acetylornithine transaminase, EC 2.6.1.11
   N2-Acetyl-L-ornithine + 2-Oxoglutarate <=> N-Acetyl-L-glutamate 5-semialdehyde + L-Glutamate  (cytosol)

9. N-acetylornithine deacetylase
   N-Acetyl-L-glutamate 5-semialdehyde + H2O => Acetate + L-Glutamate 5-semialdehyde  (cytosol)
   Genes: k141_13_70

10. L-glutamate 5-semialdehyde dehydratase (spontaneous)
   L-Glutamate 5-semialdehyde => 1-Pyrroline-5-carboxylate + H2O + H+  (cytosol)
   Genes: none (spontaneous)

11. Pyrroline-5-carboxylate reductase, EC 1.5.1.2
   1-Pyrroline-5-carboxylate + 2 H+ + NADPH => NADP+ + L-Proline  (cytosol)
   Genes: k141_9_46

12. Pyrroline-5-carboxylate reductase(nadh), EC 1.5.1.2, 1.5.99.8
   1-Pyrroline-5-carboxylate + 2 H+ + NADH => NAD+ + L-Proline  (cytosol)
   Genes: k141_9_46

13. N-acetylglutamate synthase, EC 2.3.1.1
   Acetyl-CoA + L-Glutamate => N-Acetyl-L-glutamate + CoA + H+  (cytosol)
   Genes: k141_2_95

14. Glutamate 5-kinase, EC 2.7.2.11
   ATP + L-Glutamate => ADP + L-Glutamate 5-phosphate  (cytosol)
   Genes: k141_9_69 or k141_9_70

15. Glutamate-5-semialdehyde dehydrogenase, EC 1.2.1.41
   L-Glutamate 5-phosphate + H+ + NADPH => L-Glutamate 5-semialdehyde + NADP+ + Phosphate  (cytosol)
   Genes: k141_9_70

16. Glutamate 5 semialdehyde dehydrogenase, EC 1.2.1.41
   L-Glutamate 5-phosphate + H+ + NADH => L-Glutamate 5-semialdehyde + NAD+ + Phosphate  (cytosol)
   Genes: k141_9_70

17. Carbamoyl-phosphate synthase (glutamine-hydrolysing), EC 6.3.5.5
   2 ATP + L-Glutamine + H2O + Bicarbonate => 2 ADP + Carbamoyl phosphate + L-Glutamate + 2 H+ + Phosphate  (cytosol)
   Genes: k141_25_108 or k141_25_109 or k141_25_110 or k141_25_111 or (k141_25_108 and k141_25_109)

18. L hydroxyproline reductase  NAD, EC 1.5.1.12, 1.5.1.2
   L 1 Pyrroline 3 hydroxy 5 carboxylate + 2 H+ + NADH => Trans 4 Hydroxy L proline + NAD+  (cytosol)
   Genes: k141_9_46

19. L hydroxyproline reductase  NADP, EC 1.5.1.12, 1.5.1.2
   L 1 Pyrroline 3 hydroxy 5 carboxylate + 2 H+ + NADPH <=> Trans 4 Hydroxy L proline + NADP+  (cytosol)
   Genes: k141_9_46

20. 5-methylthioribose kinase, EC 2.7.1.100
   5-Methylthio-D-ribose + ATP => 5-Methylthio-5-deoxy-D-ribose 1-phosphate + ADP + H+  (cytosol)

21. 5-methylthioribose-1-phosphate isomerase, EC 5.3.1.23
   5-Methylthio-5-deoxy-D-ribose 1-phosphate <=> 5-Methylthio-5-deoxy-D-ribulose 1-phosphate  (cytosol)

22. 5-Methylthio-5-deoxy-D-ribulose 1-phosphate dehydratase, EC 4.2.1.109
   5-Methylthio-5-deoxy-D-ribulose 1-phosphate => 2,3-diketo-5-methylthio-1-phosphopentane + H2O  (cytosol)

23. PY5CCR
   L 1 Pyrroline 3 hydroxy 5 carboxylate + NADH + 2 H+ => Trans 4 Hydroxy L proline + NAD+  (cytosol)
   Genes: k141_9_46

24. PY5CCR2
   L 1 Pyrroline 3 hydroxy 5 carboxylate + NADPH + 2 H+ => Trans 4 Hydroxy L proline + NADP+  (cytosol)
   Genes: k141_9_46

25. PY5CDHE
   L 1 Pyrroline 3 hydroxy 5 carboxylate + 2 H2O + NADP+ => L erythro 4 Hydroxyglutamate + H+ + NADPH  (cytosol)

26. L erythro 4 Hydroxyglutamate2 oxoglutarate aminotransferase, EC 2.6.1.23
   2-Oxoglutarate + L erythro 4 Hydroxyglutamate => 4 Hydroxy 2 oxoglutarate + L-Glutamate  (cytosol)
   Genes: k141_39_146

27. Succinate-semialdehyde dehydrogenase (NAD), EC 1.2.1.16, 1.2.1.24
   H2O + NAD+ + Succinic semialdehyde => 2 H+ + NADH + Succinate  (cytosol)
   Genes: k141_35_97 or k141_57_88

28. Succinate-semialdehyde dehydrogenase (NADP), EC 1.2.1.16, 1.2.1.79
   H2O + NADP+ + Succinic semialdehyde => 2 H+ + NADPH + Succinate  (cytosol)
   Genes: k141_35_97 or k141_57_88

29. Argininosuccinate lyase, EC 4.3.2.1
   N(omega)-(L-Arginino)succinate <=> L-Arginine + Fumarate  (cytosol)

30. L Arginine pyruvate transaminase, EC 2.6.1.84
   L-Arginine + Pyruvate <=> 2-Oxoarginine + L-Alanine  (cytosol)
   Genes: k141_39_146

Subsystem: Arginine and proline metabolism